# Carbon fixation pathways in prokaryotes - Solibacillus silvestris DSM 12223
KEGG pathway ssil00720
Organism: Solibacillus silvestris DSM 12223 (Prokaryotes > Bacteria > Bacilli > Solibacillus)
Genes are placed on KEGG's reference pathway by orthology. The organism may not use every step.
Class: Metabolism > Energy metabolism

Reductive citrate cycle (Arnon-Buchanan cycle) (module M00173, partly present):
1. Acetyl-CoA => Pyruvate. 2 Reduced ferredoxin + Acetyl-CoA + CO2 + 2 H+ <=> 2 Oxidized ferredoxin + Pyruvate + CoA (R01196, EC 1.2.7.11). Catalysed by 2-oxoglutarate/2-oxoacid ferredoxin oxidoreductase subunit alpha: SOLI23_04105; 2-oxoglutarate/2-oxoacid ferredoxin oxidoreductase subunit beta: SOLI23_04110.
2. Pyruvate => Phosphoenolpyruvate. Reaction R00199 or R00206. No gene is listed for this step.
3. Phosphoenolpyruvate => Oxaloacetate. Reaction R00345. No gene is listed for this step.
  Alternative to steps 2-3: Pyruvate => Oxaloacetate. ATP + Pyruvate + HCO3- <=> ADP + Orthophosphate + Oxaloacetate (R00344, EC 6.4.1.1). Catalysed by pyruvate carboxylase: SOLI23_02900.
4. Oxaloacetate => (S)-Malate. (S)-Malate + NAD+ <=> Oxaloacetate + NADH + H+ (R00342, EC 1.1.1.37). Catalysed by malate dehydrogenase: SOLI23_12340.
5. (S)-Malate <=> Fumarate. (S)-Malate <=> Fumarate + H2O (R01082, EC 4.2.1.2). Catalysed by fumarate hydratase, class I: SOLI23_15610; fumarate hydratase, class II: SOLI23_00155.
6. Fumarate <=> Succinate. Quinone + Succinate <=> Hydroquinone + Fumarate (R02164, EC 1.3.5.1). Catalysed by succinate dehydrogenase flavoprotein subunit: sdhA (SOLI23_12000); succinate dehydrogenase iron-sulfur subunit: sdhB (SOLI23_11995); succinate dehydrogenase cytochrome b subunit: SOLI23_12005.
7. Succinate => Succinyl-CoA. ATP + Succinate + CoA <=> ADP + Orthophosphate + Succinyl-CoA (R00405, EC 6.2.1.5). Catalysed by succinyl-CoA synthetase alpha subunit: SOLI23_03520; succinyl-CoA synthetase beta subunit: sucC (SOLI23_03515).
8. Succinyl-CoA => 2-Oxoglutarate. 2 Reduced ferredoxin + Succinyl-CoA + CO2 + 2 H+ <=> 2 Oxidized ferredoxin + 2-Oxoglutarate + CoA (R01197, EC 1.2.7.11, 1.2.7.3). Catalysed by 2-oxoglutarate/2-oxoacid ferredoxin oxidoreductase subunit alpha: SOLI23_04105; 2-oxoglutarate/2-oxoacid ferredoxin oxidoreductase subunit beta: SOLI23_04110.
9. 2-Oxoglutarate => Isocitrate. Isocitrate + NADP+ <=> 2-Oxoglutarate + CO2 + NADPH + H+ (R00267, EC 1.1.1.42). Catalysed by isocitrate dehydrogenase: SOLI23_12345.
10. Isocitrate => cis-Aconitate. Isocitrate <=> cis-Aconitate + H2O (R01900, EC 4.2.1.3). Catalysed by aconitate hydratase A / 2-methylisocitrate dehydratase: SOLI23_07560.
11. cis-Aconitate => Citrate. Citrate <=> cis-Aconitate + H2O (R01325, EC 4.2.1.3). Catalysed by aconitate hydratase A / 2-methylisocitrate dehydratase: SOLI23_07560.
12. Citrate => (3S)-Citryl-CoA. Reaction R01322. No gene is listed for this step.
13. (3S)-Citryl-CoA => Oxaloacetate + Acetyl-CoA. Reaction R00354. No gene is listed for this step.

Further reactions:
  Acetyl-CoA => Malonyl-CoA. ATP + Acetyl-CoA + HCO3- <=> ADP + Orthophosphate + Malonyl-CoA (R00742, EC 6.4.1.2). Catalysed by acetyl-CoA carboxylase, biotin carboxylase subunit: SOLI23_10365; acetyl-CoA carboxylase carboxyl transferase subunit alpha: SOLI23_12375; acetyl-CoA carboxylase carboxyl transferase subunit beta: SOLI23_12380; acetyl-CoA carboxylase biotin carboxyl carrier protein: SOLI23_03025, SOLI23_10370.
  (S)-Methylmalonyl-CoA => (R)-Methylmalonyl-CoA. (R)-Methylmalonyl-CoA <=> (S)-Methylmalonyl-CoA (R02765, EC 5.1.99.1). Catalysed by methylmalonyl-CoA/ethylmalonyl-CoA epimerase: SOLI23_10170.
  (R)-Methylmalonyl-CoA <=> Succinyl-CoA (R00833, EC 5.4.99.2). Catalysed by methylmalonyl-CoA mutase: SOLI23_10190, SOLI23_10195.
  Acetoacetyl-CoA => Acetyl-CoA. 2 Acetyl-CoA <=> CoA + Acetoacetyl-CoA (R00238, EC 2.3.1.9). Catalysed by acetyl-CoA C-acetyltransferase: SOLI23_01395, SOLI23_04575, SOLI23_05460, SOLI23_09585, SOLI23_13785.
  Formate + Tetrahydrofolate => 10-Formyltetrahydrofolate. Tetrahydrofolate + Formate + ATP <=> ADP + Orthophosphate + 10-Formyltetrahydrofolate (R00943, EC 6.3.4.3). Catalysed by formate--tetrahydrofolate ligase: SOLI23_05615.
  10-Formyltetrahydrofolate => 5,10-Methenyltetrahydrofolate. 5,10-Methenyltetrahydrofolate + H2O <=> 10-Formyltetrahydrofolate + H+ (R01655, EC 3.5.4.9). Catalysed by methylenetetrahydrofolate dehydrogenase (NADP+) / methenyltetrahydrofolate cyclohydrolase: SOLI23_10295.
  5,10-Methenyltetrahydrofolate => 5,10-Methylenetetrahydrofolate. 5,10-Methylenetetrahydrofolate + NADP+ <=> 5,10-Methenyltetrahydrofolate + NADPH (R01220, EC 1.5.1.5). Catalysed by methylenetetrahydrofolate dehydrogenase (NADP+) / methenyltetrahydrofolate cyclohydrolase: SOLI23_10295.
  Acetate => Acetyl-CoA. ATP + Acetate + CoA <=> AMP + Diphosphate + Acetyl-CoA (R00235, EC 6.2.1.1). Catalysed by acetyl-CoA synthetase: SOLI23_12455, SOLI23_12540.
